One subsystem of Path2Models BMID000000141440, a genome-scale metabolic model of Archaeoglobus profundus (strain DSM 5631 / JCM 9629 / NBRC 100127 / Av18): 1 reaction and 1 gene.
The model assigns no subsystems; reactions are grouped by the KEGG pathway of their KEGG reaction, so a group may be only a fragment of its pathway. Arrows are two-way because the pipeline did not curate directions.

1. dTDPglucose 4,6-hydro-lyase, EC 4.2.1.46
   H2O + dTDP-4-dehydro-6-deoxy-alpha-D-glucose <-> dTDP-alpha-D-glucose  (intracellular)
   Genes: Arcpr_1198

Subsystem: Biosynthesis of vancomycin group antibiotics